Cardiolipin Biosynthesis CL(20:3(11Z,14Z,17Z)/20:5(5Z,8Z,11Z,14Z,17Z)/16:1(9Z)/16:1(9Z)) (SMP0337627)

Organism: Mus musculus
Category: Metabolite Pathway / Metabolic

Summary:
Cardiolipin (CL) is an important component of the inner mitochondrial membrane where it constitutes about 20% of the total lipid composition. It is essential for the optimal function of numerous enzymes that are involved in mitochondrial energy metabolism (Wikipedia). Cardiolipin biosynthesis occurs mainly in the mitochondria, but there also exists an alternative synthesis route for CDP-diacylglycerol that takes place in the endoplasmic reticulum. This second route may supplement this pathway. All membrane-localized enzymes are coloured dark green in the image. First, dihydroxyacetone phosphate (or glycerone phosphate) from glycolysis is used by the cytosolic enzyme glycerol-3-phosphate dehydrogenase [NAD(+)] to synthesize sn-glycerol 3-phosphate. Second, the mitochondrial outer membrane enzyme glycerol-3-phosphate acyltransferase esterifies an acyl-group to the sn-1 position of sn-glycerol 3-phosphate to form 1-acyl-sn-glycerol 3-phosphate (lysophosphatidic acid or LPA). Third, the enzyme 1-acyl-sn-glycerol-3-phosphate acyltransferase converts LPA into phosphatidic acid (PA or 1,2-diacyl-sn-glycerol 3-phosphate) by esterifying an acyl-group to the sn-2 position of the glycerol backbone. PA is then transferred to the inner mitochondrial membrane to continue cardiolipin synthesis. Fourth, magnesium-dependent phosphatidate cytidylyltransferase catalyzes the conversion of PA into CDP-diacylglycerol. Fifth, CDP-diacylglycerol--glycerol-3-phosphate 3-phosphatidyltransferase synthesizes phosphatidylglycerophosphate (PGP). Sixth, phosphatidylglycerophosphatase and protein-tyrosine phosphatase dephosphorylates PGP to form phosphatidylglycerol (PG). Last, cardiolipin synthase catalyzes the synthesis of cardiolipin by transferring a phosphatidyl group from a second CDP-diacylglycerol to PG. It requires a divalent metal cation cofactor.

Reactions among these elements:
1. Dihydroxyacetone phosphate + NADH => Glycerol 3-phosphate + NAD; catalysed by Glycerol-3-phosphate dehydrogenase [NAD(+)], cytoplasmic (Gpd1)

Proteins:
Glycerol-3-phosphate dehydrogenase [NAD(+)], cytoplasmic (Gpd1, P13707); Glycerol-3-phosphate dehydrogenase [NAD(+)], cytoplasmic (Gpd1, Q5DTS5); 1-Acyl-sn-glycerol-3-phosphate acyltransferase epsilon (Agpat5, Q9D1E8); 1-acyl-sn-glycerol-3-phosphate acyltransferase epsilon (Agpat5, Q8CGN6); Phosphatidate cytidylyltransferase 2 (Cds2, Q99L43); Phosphatidate cytidylyltransferase 2 (Cds2, Q6NSU1); CDP-diacylglycerol--glycerol-3-phosphate 3-phosphatidyltransferase, mitochondrial (Pgs1, Q8BHF7); CDP-diacylglycerol--glycerol-3-phosphate 3-phosphatidyltransferase, mitochondrial (Pgs1, Q8R4R7); Phosphatidylglycerophosphatase and protein-tyrosine phosphatase 1 (Ptpmt1, Q66GT5); Phosphatidylglycerophosphatase and protein-tyrosine phosphatase 1 (Ptpmt1, Q9D622); Glycerol-3-phosphate acyltransferase; Cardiolipin synthase

Genes in the diagram:
Gpam, Crls1

Metabolites:
CDP-DG(16:1(9Z)/16:1(9Z)); Coenzyme A; Cytidine monophosphate; Cytidine triphosphate; Dihydroxyacetone phosphate; Eicosapentaenoyl-CoA; Eicosatrienoyl-CoA; Glycerol 3-phosphate; Hydrogen Ion; NAD; NADH; PG(16:0/16:0); Phosphate; Pyrophosphate; Water

References:
PMID 3027100, PMID 3755721, PMID 3015943, PMID 1721057, PMID 16682971, PMID 16141072